glycogen biosynthesis I (from ADP-D-Glucose) in an organism or community that the file does not name
Subsystem of output_orthofinder_from_IAI1 (PaulineGHG/aucomana), a genome-scale metabolic model of an organism or community that the file does not name. It holds 4 reactions and 4 genes.

reaction | equation | compartment | EC | gene rule | PMID
GLUC1PADENYLTRANS-RXN: glucose-1-phosphate adenylyltransferase | H+ + ATP + α-D-glucopyranose 1-phosphate -> ADP-α-D-glucose + diphosphate | cytosol | - | EcHS_A3630 | -
GLYCOGENSYN-RXN: glycogen synthase | ADP-α-D-glucose + a (1→4)-α-D-glucan <-> ADP + a (1→4)-α-D-glucan | cytosol | - | EcHS_A3629 | -
GLYCOGEN-BRANCH-RXN: 1,4-alpha-glucan branching enzyme | a (1→4)-α-D-glucan -> a glycogen | cytosol | - | EcHS_A3632 | -
PHOSPHOGLUCMUT-RXN: phosphoglucomutase | α-D-glucopyranose 1-phosphate <-> D-glucopyranose 6-phosphate | cytosol | - | EcHS_A0735 | -

Genes: EcHS_A3630, EcHS_A3632, EcHS_A3629, EcHS_A0735